Purine metabolism in an organism or community that the file does not name
Subsystem of Scybalousia_sp900543675_corn_gapFilled_adapted (ParkinsonLab/Chicken_microbiome), a genome-scale metabolic model of an organism or community that the file does not name. It holds 14 reactions.
The model file names no subsystems; reactions are grouped by the subsystem or pathway that their identifiers have in BiGG, VMH, KEGG or MetaCyc, so a group may be only a fragment of its pathway.

1. ATP:AMP phosphotransferase (rxn00097_c0), EC 2.7.4.3
   H+ + ATP + AMP <-> 2 ADP  (cytosol)

2. IMP 1,2-hydrolase (decyclizing) (rxn00832_c0), EC 2.1.2.3, 3.5.4.10
   H2O + IMP <-> FAICAR  (cytosol)

3. 10-Formyltetrahydrofolate:5'-phosphoribosyl-5-amino-4-imidazolecarboxamide formyltransferase (rxn03137_c0), EC 2.1.2.3
   10-Formyltetrahydrofolate + AICAR <-> Tetrahydrofolate + FAICAR  (cytosol)

4. IMP:NAD+ oxidoreductase (rxn00834_c0), EC 1.1.1.205
   H2O + NAD + IMP <-> H+ + NADH + XMP  (cytosol)

5. Xanthosine-5'-phosphate:ammonia ligase (AMP-forming) (rxn00916_c0), EC 6.3.5.2, 6.3.4.1
   ATP + NH3 + XMP -> PPi + 3 H+ + AMP + GMP  (cytosol)

6. IMP:L-aspartate ligase (GDP-forming) (rxn00838_c0), EC 6.3.4.4
   GTP + L-Aspartate + IMP -> Phosphate + 2 H+ + GDP + Adenylosuccinate  (cytosol)

7. N6-(1,2-dicarboxyethyl)AMP AMP-lyase (fumarate-forming) (rxn00800_c0), EC 4.3.2.2
   Adenylosuccinate <-> AMP + Fumarate  (cytosol)

8. 1-(5'-Phosphoribosyl)-5-amino-4-(N-succinocarboxamide)-imidazole AMP-lyase (rxn03136_c0), EC 4.3.2.2
   SAICAR <-> H+ + Fumarate + AICAR  (cytosol)

9. 5'-Phosphoribosylformylglycinamide:L-glutamine amido-ligase (ADP-forming) (rxn03084_c0), EC 6.3.5.3
   H2O + ATP + L-Glutamine + N-Formyl-GAR -> Phosphate + H+ + ADP + L-Glutamate + 5'-Phosphoribosylformylglycinamidine  (cytosol)

10. 2-(Formamido)-N1-(5-phosphoribosyl)acetamidine cyclo-ligase (ADP-forming) (rxn02937_c0), EC 6.3.3.1
   ATP + 5'-Phosphoribosylformylglycinamidine -> Phosphate + H+ + ADP + AIR  (cytosol)

11. 1-(5-Phosphoribosyl)-5-amino-4-carboxyimidazole:L-aspartate ligase (ADP-forming) (rxn03147_c0), EC 6.3.2.6
   ATP + L-Aspartate + 5'-Phosphoribosyl-4-carboxy-5-aminoimidazole -> Phosphate + H+ + ADP + SAICAR  (cytosol)

12. Ribose-5-phosphate:ammonia ligase (ADP-forming) (rxn15112_c0), EC 6.3.4.7
   ATP + NH3 + alpha-D-Ribose 5-phosphate -> Phosphate + H+ + ADP + 5-Phosphoribosylamine  (cytosol)

13. 5-Phospho-D-ribosylamine:glycine ligase (ADP-forming) (rxn02895_c0), EC 6.3.4.13
   ATP + Glycine + 5-Phosphoribosylamine -> Phosphate + H+ + ADP + GAR  (cytosol)

14. ATP:carbamate phosphotransferase (rxn37674_c0), EC 2.7.2.2
   ATP + CO2 + NH3 <-> 2 H+ + ADP + Carbamoylphosphate  (cytosol)